One subsystem of BiGGr 562_15193, a genome-scale metabolic model of Escherichia coli (genome 562.15193): 220 reactions and 182 genes (part 2 of 2).

109. FMN reductase
   FMN + hydron + NADH(2-) -> FMNH2(2-) + NAD(1-)  (cytosol)
   Genes: EGCKKBID_04544 or EGCKKBID_02876

110. pyridoxine 5'-phosphate oxidase (anaerboic
   NAD(1-) + pyridoxine 5'-phosphate(2-) -> hydron + NADH(2-) + pyridoxal 5'-phosphate(2-)  (cytosol)

111. 1,4-dihydroxy-2-naphthoate octaprenyltransferase, EC 2.5.1.74
   1,4-dihydroxy-2-naphthoate + hydron + all-trans-octaprenyl diphosphate(3-) -> 2-demethylmenaquinol-8 + carbon dioxide + diphosphate(3-)  (cytosol)
   Genes: EGCKKBID_02963
   Rhea 30099

112. S-adenosylmethione:2-demthylmenaquinole methyltransferase (menaquinone 8), EC 2.1.1.163
   2-demethylmenaquinol-8 + (S)-S-adenosyl-L-methionine -> S-adenosyl-L-homocysteine zwitterion + hydron + menaquinol-8  (cytosol)
   Genes: EGCKKBID_02867

113. FAD reductase
   Flavin adenine dinucleotide oxidized + hydron + NADPH(4-) -> FADH2(2-) + NADP(3-)  (cytosol)
   Genes: EGCKKBID_01750 and EGCKKBID_01749

114. ISC [4Fe-4S] Reduction
   IscU with two bound [2Fe-2S] clusters + FADH2(2-) + 2 hydron -> Flavin adenine dinucleotide oxidized + IscU with bound [4Fe-4S] cluster  (cytosol)
   Genes: EGCKKBID_01562

115. ISC [4Fe-4S] Transfer
   IscU with bound [4Fe-4S] cluster + 4 hydron -> tetra-mu3-sulfido-tetrairon(2+) + IscU scaffold protein  (cytosol)
   Genes: EGCKKBID_01562 and EGCKKBID_01561

116. Iron-sulfur cluster damage (peroxide, spontaneous)
   2 tetra-mu3-sulfido-tetrairon(2+) + hydrogen peroxide + 2 hydron -> 2 [3Fe-4S] damaged iron-sulfur cluster + 2 iron(3+) + 2 water  (cytosol)
   Genes: GAP

117. Iron-sulfur cluster repair
   [3Fe-4S] damaged iron-sulfur cluster + iron(2+) -> tetra-mu3-sulfido-tetrairon(2+)  (cytosol)
   Genes: EGCKKBID_03292

118. Iron-sulfur cluster damage (nitrous oxide, spontaneous)
   2 tetra-mu3-sulfido-tetrairon(2+) + 2 hydron + 2 nitric oxide -> 2 [3Fe-4S] damaged iron-sulfur cluster + 2 iron(3+) + water + dinitrogen oxide  (cytosol)
   Genes: GAP

119. ISC [2Fe-2S] regeneration
   [2Fe-1S] desulfurated iron-sulfur cluster + IscS with bound sulfur + IscU scaffold protein -> IscS sulfur acceptor protein + IscU with bound [2Fe-2S] cluster + 4 hydron  (cytosol)
   Genes: EGCKKBID_01562 and EGCKKBID_01563

120. ISC [2Fe-2S] Transfer
   IscU with bound [2Fe-2S] cluster + 4 hydron -> di-mu-sulfido-diiron(2+) + IscU scaffold protein  (cytosol)
   Genes: EGCKKBID_01562 and EGCKKBID_01561

121. ISC [2Fe-2S] Synthesis II
   2 IscS with bound sulfur + IscU with bound [2Fe-2S] cluster + FADH2(2-) + 2 iron(2+) -> Flavin adenine dinucleotide oxidized + 2 IscS sulfur acceptor protein + IscU with two bound [2Fe-2S] clusters + 6 hydron  (cytosol)
   Genes: EGCKKBID_01563 and EGCKKBID_01562

122. 3-Oxo-glutaryl-[ACP] methyl ester synthase
   Malonyl-[acyl-carrier protein] + hydron + malonyl-CoA methyl ester(4-) -> 3-Oxo-glutaryl-[acyl-carrier protein] methyl ester + carbon dioxide + coenzyme A(4-)  (cytosol)
   Genes: EGCKKBID_04675

123. 3-Oxo-glutaryl-[ACP] methyl ester reductase
   3-Oxo-glutaryl-[acyl-carrier protein] methyl ester + hydron + NADPH(4-) -> 3-Hydroxyglutaryl-[acyl-carrier protein] methyl ester + NADP(3-)  (cytosol)
   Genes: EGCKKBID_04677

124. 3-Oxo-glutaryl-[ACP] methyl ester dehydratase
   3-Hydroxyglutaryl-[acyl-carrier protein] methyl ester -> Enoylglutaryl-[acyl-carrier protein] methyl ester + water  (cytosol)
   Genes: EGCKKBID_03729

125. Enoylglutaryl-[ACP] methyl ester reductase
   Enoylglutaryl-[acyl-carrier protein] methyl ester + hydron + NADPH(4-) -> Glutaryl-[acyl-carrier protein] methyl ester + NADP(3-)  (cytosol)
   Genes: EGCKKBID_00319

126. 3-Oxo-pimeloyl-[ACP] methyl ester synthase
   Glutaryl-[acyl-carrier protein] methyl ester + Malonyl-[acyl-carrier protein] + hydron -> Acyl carrier protein + 3-Oxo-pimeloyl-[acyl-carrier protein] methyl ester + carbon dioxide  (cytosol)
   Genes: EGCKKBID_01318

127. 3-Oxo-pimeloyl-[ACP] methyl ester reductase
   3-Oxo-pimeloyl-[acyl-carrier protein] methyl ester + hydron + NADPH(4-) -> 3-Hydroxypimeloyl-[acyl-carrier protein] methyl ester + NADP(3-)  (cytosol)
   Genes: EGCKKBID_04677

128. 3-Oxo-pimeloyl-[ACP] methyl ester dehydratase
   3-Hydroxypimeloyl-[acyl-carrier protein] methyl ester -> Enoylpimeloyl-[acyl-carrier protein] methyl ester + water  (cytosol)
   Genes: EGCKKBID_03729

129. Enoylpimeloyl-[ACP] methyl ester reductase
   Enoylpimeloyl-[acyl-carrier protein] methyl ester + hydron + NADPH(4-) -> Pimeloyl-[acyl-carrier protein] methyl ester + NADP(3-)  (cytosol)
   Genes: EGCKKBID_00319

130. Pimeloyl-[ACP] methyl ester esterase
   Pimeloyl-[acyl-carrier protein] methyl ester + water -> Pimeloyl-[acyl-carrier protein] + methanol  (cytosol)
   Genes: EGCKKBID_02413

131. 8-amino-7-oxononanoate synthase
   Pimeloyl-[acyl-carrier protein] + L-alanine -> (8S)-8-amino-7-oxononanoic acid zwitterion + Acyl carrier protein + carbon dioxide  (cytosol)
   Genes: EGCKKBID_04300

132. adenosylmethionine-8-amino-7-oxononanoate transaminase, EC 2.6.1.62
   (8S)-8-amino-7-oxononanoic acid zwitterion + (S)-S-adenosyl-L-methionine <-> S-adenosyl-4-methylthio-2-oxobutanoate + (7R,8S)-7,8-diammoniononanoate  (cytosol)
   Genes: EGCKKBID_04298

133. dethiobiotin synthase, EC 6.3.3.3
   ATP(4-) + carbon dioxide + (7R,8S)-7,8-diammoniononanoate -> ADP(3-) + (4R,5S)-dethiobiotin(1-) + 3 hydron + hydrogenphosphate  (cytosol)
   Genes: EGCKKBID_04302
   Rhea 15805

134. 7-cyano-7-deazaguanine reductase, EC 1.7.1.13
   3 hydron + 2 NADPH(4-) + 7-cyano-7-deazaguanine -> 2 NADP(3-) + 7-ammoniomethyl-7-deazaguanine  (cytosol)
   Genes: EGCKKBID_01783
   Rhea 13409

135. 7-deaza-7-carboxyguanine synthase, EC 4.3.99.3
   5,6,7,8-tetrahydropterin-6-carboxylate + hydron -> 7-carboxylato-7-deazaguanine + ammonium  (cytosol)
   Rhea 27974

136. 7-cyano-7-carbaguanine synthase, EC 6.3.4.20
   ATP(4-) + 7-carboxylato-7-deazaguanine + ammonium -> ADP(3-) + water + hydron + hydrogenphosphate + 7-cyano-7-deazaguanine  (cytosol)
   Genes: EGCKKBID_03987
   Rhea 27982

137. Dihydromonapterin reductase
   7,8-dihydromonapterin + hydron + NADPH(4-) -> NADP(3-) + tetrahydromonapterin  (cytosol)
   Genes: EGCKKBID_00515

138. Lipoyl(octanoyl) transferase
   Octanoyl-ACP (n-C8:0ACP) + hydron -> Acyl carrier protein + Octanoate (protein bound)  (cytosol)
   Genes: EGCKKBID_04152

139. 2-succinyl-5-enolpyruvyl-6-hydroxy-3-cyclohexene-1-carboxylate synthase, EC 2.2.1.9
   2-oxoglutarate(2-) + hydron + isochorismate(2-) -> (1R,2S,5S,6S)-2-(3-carboxylatopropanoyl)-5-[(1-carboxylatovinyl)oxy]-6-hydroxycyclohex-3-ene-1-carboxylate + carbon dioxide  (cytosol)
   Genes: EGCKKBID_01263
   Rhea 25593

140. 2-succinyl-6-hydroxy-2,4-cyclohexadiene 1-carboxylate synthase, EC 4.2.99.20
   (1R,2S,5S,6S)-2-(3-carboxylatopropanoyl)-5-[(1-carboxylatovinyl)oxy]-6-hydroxycyclohex-3-ene-1-carboxylate -> (1R,6R)-2-(3-carboxylatopropanoyl)-6-hydroxycyclohexa-2,4-diene-1-carboxylate + pyruvate  (cytosol)
   Genes: EGCKKBID_01262
   Rhea 25597

141. O-succinylbenzoate-CoA synthase, EC 4.2.1.113
   (1R,6R)-2-(3-carboxylatopropanoyl)-6-hydroxycyclohexa-2,4-diene-1-carboxylate -> water + 2-succinatobenzoate  (cytosol)
   Genes: EGCKKBID_01260
   Rhea 10196

142. o-succinylbenzoate-CoA ligase, EC 6.2.1.26
   ATP(4-) + coenzyme A(4-) + 2-succinatobenzoate -> adenosine 5'-monophosphate(2-) + diphosphate(3-) + 4-(2-carboxyphenyl)-4-oxobutanoyl-CoA(5-)  (cytosol)
   Genes: EGCKKBID_01259
   Rhea 17009

143. 1,4-dihydroxy-2-napthoyl-CoA synthase
   hydron + 4-(2-carboxyphenyl)-4-oxobutanoyl-CoA(5-) -> 1,4-dihydroxy-2-naphthoyl-CoA(4-) + water  (cytosol)
   Genes: EGCKKBID_01261
   Rhea 26562

144. 1,4-dihydroxy-2-napthoyl-CoA thioesterase
   1,4-dihydroxy-2-naphthoyl-CoA(4-) + water -> coenzyme A(4-) + 1,4-dihydroxy-2-naphthoate + hydron  (cytosol)
   Genes: EGCKKBID_00597
   Rhea 26309

145. Thiazole phosphate synthesis
   IscS with bound sulfur + ATP(4-) + dehydroglycinate + 1-deoxy-D-xylulose 5-phosphate(2-) + hydron + NADPH(4-) -> 4-methyl-5-(2-phosphonatooxyethyl)thiazole(2-) + IscS sulfur acceptor protein + adenosine 5'-monophosphate(2-) + carbon dioxide + 2 water + NADP(3-) + diphosphate(3-)  (cytosol)
   Genes: EGCKKBID_03966 and EGCKKBID_03025 and EGCKKBID_01563 and EGCKKBID_03028 and EGCKKBID_03027

146. 2-Octaprenyl-3-methyl-6-methoxy-1,4-benzoquinol hydroxylase (NADPHl)
   5-methoxy-2-methyl-3-octaprenylhydroquinone + hydron + NADPH(4-) + dioxygen -> 3-demethylubiquinol-8 + water + NADP(3-)  (cytosol)
   Genes: EGCKKBID_04182

147. 2-Octaprenylphenol hydroxylase (NADPH)
   2-octaprenylphenol + hydron + NADPH(4-) + dioxygen -> 3-(all-trans-octaprenyl)benzene-1,2-diol + water + NADP(3-)  (cytosol)
   Genes: EGCKKBID_01911
   Rhea 27790

148. Octanoate non-lipoylated apo domain ligase
   ATP(4-) + hydron + octanoate -> Octanoate (protein bound) + adenosine 5'-monophosphate(2-) + diphosphate(3-)  (cytosol)
   Genes: EGCKKBID_03523

149. alanine transaminase
   L-alanine + pyridoxal 5'-phosphate(2-) -> pyridoxamine 5'-phosphate(1-) + pyruvate  (cytosol)
   Genes: EGCKKBID_04375 or EGCKKBID_01578
   Rhea 30023

150. pyridoxamine 5'-phosphate oxidase, EC 1.4.3.5
   water + dioxygen + pyridoxamine 5'-phosphate(1-) -> hydrogen peroxide + ammonium + pyridoxal 5'-phosphate(2-)  (cytosol)
   Genes: EGCKKBID_00549
   Rhea 15817

151. D-alanine transaminase
   D-alanine + pyridoxal 5'-phosphate(2-) -> pyridoxamine 5'-phosphate(1-) + pyruvate  (cytosol)
   Genes: EGCKKBID_01578 or EGCKKBID_04375
   Rhea 28562

152. hypothetical enyme, EC 3.1.3.74
   water + pyridoxamine 5'-phosphate(1-) -> hydrogenphosphate + pyridoxaminium(1+)  (cytosol)
   Rhea 25135

153. pyridoxamine kinase
   ATP(4-) + pyridoxaminium(1+) -> ADP(3-) + hydron + pyridoxamine 5'-phosphate(1-)  (cytosol)
   Genes: EGCKKBID_01469
   Rhea 25104

154. Pyridoxal 5-phosphate phosphatase, EC 3.1.3.74
   water + pyridoxal 5'-phosphate(2-) -> hydrogenphosphate + pyridoxal  (cytosol)
   Genes: EGCKKBID_03989 or EGCKKBID_02841 or EGCKKBID_04290 or EGCKKBID_04192
   Rhea 20533

155. pyridoxal kinase
   ATP(4-) + pyridoxal -> ADP(3-) + hydron + pyridoxal 5'-phosphate(2-)  (cytosol)
   Genes: EGCKKBID_01469 or EGCKKBID_00547
   Rhea 10224

156. 4-amino-2-methyl-5-phosphomethylpyrimidine synthetase
   5-amino-1-(5-phospho-D-ribosyl)imidazole + water + NAD(1-) -> 4-amino-2-methyl-5-phosphonatooxymethylpyrimidine(2-) + 2 formate + 3 hydron + NADH(2-)  (cytosol)
   Genes: EGCKKBID_03030

157. phosphomethylpyrimidine kinase, EC 2.7.4.7
   4-amino-2-methyl-5-phosphonatooxymethylpyrimidine(2-) + ATP(4-) -> 4-amino-2-methyl-5-diphosphonatooxymethylpyrimidine(3-) + ADP(3-)  (cytosol)
   Genes: EGCKKBID_01100
   Rhea 19893

158. 2-Methyl-4-amino-5-hydroxymethylpyrimidine diphosphatase
   4-amino-2-methyl-5-diphosphonatooxymethylpyrimidine(3-) + water -> 4-amino-2-methyl-5-phosphonatooxymethylpyrimidine(2-) + hydron + hydrogenphosphate  (cytosol)
   Genes: EGCKKBID_03989 or EGCKKBID_04718
   Rhea 27914

159. Pyridoxine 5-phosphate phosphatase, EC 3.1.3.74
   water + pyridoxine 5'-phosphate(2-) -> hydrogenphosphate + pyridoxine  (cytosol)
   Genes: EGCKKBID_04290
   Rhea 25112

160. pyridoxine kinase, EC 2.7.1.35
   ATP(4-) + pyridoxine -> ADP(3-) + hydron + pyridoxine 5'-phosphate(2-)  (cytosol)
   Genes: EGCKKBID_01469
   Rhea 25108

161. pyridoxine 5'-phosphate oxidase, EC 1.4.3.5
   dioxygen + pyridoxine 5'-phosphate(2-) -> hydrogen peroxide + pyridoxal 5'-phosphate(2-)  (cytosol)
   Genes: EGCKKBID_00549
   Rhea 15149

162. O-Phospho-4-hydroxy-L-threonine:2-oxoglutarate aminotransferase, EC 2.6.1.52
   L-glutamate(1-) + (R)-3-hydroxy-2-oxo-4-(phosphonatoooxy)butanoate <-> 2-oxoglutarate(2-) + 4-(phosphonatooxy)-L-threonine(2-)  (cytosol)
   Genes: EGCKKBID_04460
   Rhea 16573

163. nicotinamidase, EC 3.5.1.19
   water + nicotinamide -> nicotinate + ammonium  (cytosol)
   Genes: EGCKKBID_00677
   Rhea 14545

164. nicotinic acid mononucleotide pyrophosphorylase, EC 6.3.4.21
   ATP(4-) + water + nicotinate + 5-O-phosphonato-alpha-D-ribofuranosyl diphosphate(5-) -> ADP(3-) + nicotinate D-ribonucleotide(2-) + hydrogenphosphate + diphosphate(3-)  (cytosol)
   Genes: EGCKKBID_04538
   Rhea 36163

165. pantothenate kinase, EC 2.7.1.33
   ATP(4-) + (R)-pantothenate -> (R)-4'-phosphonatopantothenate(3-) + ADP(3-) + hydron  (cytosol)
   Genes: EGCKKBID_03011
   Rhea 16373

166. phosphopantothenate-cysteine ligase
   (R)-4'-phosphonatopantothenate(3-) + CTP(4-) + L-cysteine zwitterion -> N-[(R)-4-phosphonatopantothenoyl]-L-cysteinate(3-) + cytidine 5'-monophosphate(2-) + hydron + diphosphate(3-)  (cytosol)
   Genes: EGCKKBID_02650
   Rhea 19397

167. SUF Cysteine desulfuration
   SufSE sulfur acceptor complex + L-cysteine zwitterion -> SufSE with bound sulfur + L-alanine  (cytosol)
   Genes: EGCKKBID_00591 and EGCKKBID_00590

168. triphosphoribosyl-dephospho-CoA synthase, EC 2.4.2.52
   ATP(4-) + 3'-dephospho-CoA(2-) -> 2'-(5-triphosphoribosyl)-3'-dephospho-CoA(6-) + adenine  (cytosol)
   Genes: EGCKKBID_04136
   Rhea 15117

169. thiamine-phosphate kinase, EC 2.7.4.16
   ATP(4-) + thiamine(1+) monophosphate(2-) -> ADP(3-) + thiamine(1+) diphosphate(3-)  (cytosol)
   Genes: EGCKKBID_03960
   Rhea 15913

170. thiamin pyrophosphatase, EC 3.6.1, 3.6.1.-, 3.6.1.15
   water + thiamine(1+) diphosphate(3-) -> hydron + hydrogenphosphate + thiamine(1+) monophosphate(2-)  (cytosol)
   Genes: EGCKKBID_04718
   Rhea 27998

171. hydroxymethylpyrimidine kinase (ATP), EC 2.7.1.49
   4-amino-5-hydroxymethyl-2-methylpyrimidine + ATP(4-) -> 4-amino-2-methyl-5-phosphonatooxymethylpyrimidine(2-) + ADP(3-) + hydron  (cytosol)
   Genes: EGCKKBID_01100 or EGCKKBID_01469
   Rhea 23096

172. isochorismate synthase, EC 5.4.4.2
   chorismate(2-) <-> isochorismate(2-)  (cytosol)
   Genes: EGCKKBID_01264
   Rhea 18985

173. isochorismatase, EC 3.3.2.1
   water + isochorismate(2-) -> 2,3-dihydroxy-2,3-dihydrobenzoate + pyruvate  (cytosol)
   Genes: EGCKKBID_04118

174. isochorismate synthase
   chorismate(2-) -> isochorismate(2-)  (cytosol)
   Genes: EGCKKBID_04116
   Rhea 18985

175. 4-amino-4-deoxychorismate synthase, EC 2.6.1.85
   chorismate(2-) + L-glutamine -> 4-amino-4-deoxychorismate(1-) + L-glutamate(1-)  (cytosol)
   Genes: EGCKKBID_00715 and EGCKKBID_02366
   Rhea 11672

176. 4-aminobenzoate synthase, EC 4.1.3.38
   4-amino-4-deoxychorismate(1-) -> 4-aminobenzoate + hydron + pyruvate  (cytosol)
   Genes: EGCKKBID_04680 or EGCKKBID_03082
   Rhea 16201

177. dihydropteroate synthase, EC 2.5.1.15
   (2-amino-4-hydroxy-7,8-dihydropteridin-6-yl)methyl diphosphate(3-) + 4-aminobenzoate -> 7,8-dihydropteroate + diphosphate(3-)  (cytosol)
   Genes: EGCKKBID_02184

178. dihydrofolate synthase, EC 6.3.2.12, 6.3.2.17
   ATP(4-) + 7,8-dihydropteroate + L-glutamate(1-) -> ADP(3-) + dihydrofolate(2-) + hydron + hydrogenphosphate  (cytosol)
   Genes: EGCKKBID_01310
   Rhea 23584

179. p-aminobenzoyl-glutamate hydrolase
   N-(4-aminobenzoyl)-L-glutamate + water <-> 4-aminobenzoate + L-glutamate(1-)  (cytosol)
   Genes: GAP
   Rhea 35495

180. gamma-glutamylcysteine synthetase, EC 6.3.2.2
   ATP(4-) + L-cysteine zwitterion + L-glutamate(1-) -> ADP(3-) + L-gamma-glutamyl-L-cysteinate(1-) + hydron + hydrogenphosphate  (cytosol)
   Genes: EGCKKBID_01676
   Rhea 13285

181. glutathione synthetase, EC 6.3.2.3
   ATP(4-) + L-gamma-glutamyl-L-cysteinate(1-) + glycine -> ADP(3-) + glutathionate(1-) + hydron + hydrogenphosphate  (cytosol)
   Genes: EGCKKBID_01954
   Rhea 13557

182. hydroxyethylthiazole kinase
   5-(2-hydroxyethyl)-4-methylthiazole + ATP(4-) -> 4-methyl-5-(2-phosphonatooxyethyl)thiazole(2-) + ADP(3-) + hydron  (cytosol)
   Genes: EGCKKBID_01101
   Rhea 24212

183. NAD synthase (nh3), EC 6.3.1.5, 6.3.5.1
   ATP(4-) + deamido-NAD(2-) + ammonium -> adenosine 5'-monophosphate(2-) + hydron + NAD(1-) + diphosphate(3-)  (cytosol)
   Genes: EGCKKBID_00649
   Rhea 21188

184. 1-Deoxy-D-xylulose kinase, EC 2.7.1
   ATP(4-) + 1-deoxy-D-xylulose -> ADP(3-) + 1-deoxy-D-xylulose 5-phosphate(2-) + hydron  (cytosol)
   Genes: EGCKKBID_02576
   Rhea 27990

185. 3-methyl-2-oxobutanoate hydroxymethyltransferase, EC 2.1.2.11
   3-methyl-2-oxobutanoate + water + (6R)-5,10-methylenetetrahydrofolate(2-) -> 2-dehydropantoate + (6S)-5,6,7,8-tetrahydrofolate(2-)  (cytosol)
   Genes: EGCKKBID_03680
   Rhea 11824

186. thiamine kinase, EC 2.7.1.89
   ATP(4-) + thiamine(1+) -> ADP(3-) + hydron + thiamine(1+) monophosphate(2-)  (cytosol)
   Genes: EGCKKBID_04690
   Rhea 12012

187. Chorismate pyruvate lyase, EC 4.1.3.40
   chorismate(2-) -> 4-hydroxybenzoate + pyruvate  (cytosol)
   Genes: EGCKKBID_03082 or EGCKKBID_04680
   Rhea 16505

188. L-aspartate oxidase
   L-aspartate(1-) + ubiquinone-8 -> hydron + iminoaspartate + ubiquinol-8  (cytosol)
   Genes: EGCKKBID_01601
   Rhea 28683

189. quinolinate synthase, EC 2.5.1.72
   glycerone phosphate(2-) + iminoaspartate -> 2 water + hydrogenphosphate + quinolinate(2-)  (cytosol)
   Genes: EGCKKBID_04274
   Rhea 25888

190. L-aspartate oxidase, EC 1.5.99
   L-aspartate(1-) + fumarate(2-) -> hydron + iminoaspartate + succinate(2-)  (cytosol)
   Genes: EGCKKBID_01601
   Rhea 30043

191. L-aspartate oxidase
   L-aspartate(1-) + menaquinone-8 -> hydron + iminoaspartate + menaquinol-8  (cytosol)
   Genes: EGCKKBID_01601
   Rhea 29191

192. L-aspartate oxidase, EC 1.4.3.16
   L-aspartate(1-) + dioxygen -> hydrogen peroxide + hydron + iminoaspartate  (cytosol)
   Genes: EGCKKBID_01601
   Rhea 25876

193. 2,3-dihydroxybenzoylserine hydrolase
   N-(2,3-dihydroxybenzoyl)-L-serinate + water -> 2,3-dihydroxybenzoate + L-serine  (cytosol)

194. glutathione hydralase (periplasmic), EC 3.4.19, 3.4.19.13
   glutathionate(1-) + water -> L-cysteinylglycine zwitterion + L-glutamate(1-)  (periplasm)
   Genes: EGCKKBID_02444
   Rhea 28807

195. Malonyl-CoA methyltransferase
   (S)-S-adenosyl-L-methionine + malonyl-CoA(5-) -> S-adenosyl-L-homocysteine zwitterion + malonyl-CoA methyl ester(4-)  (cytosol)
   Genes: EGCKKBID_04301

196. Lipoate-ATP adenylate transferase
   ATP(4-) + (R)-lipoic acid -> Lipoyl-AMP + diphosphate(3-)  (cytosol)
   Genes: EGCKKBID_03523

197. Lipoyl-adenylate protein ligase
   Lipoyl-AMP -> Lipoate (protein bound) + adenosine 5'-monophosphate(2-)  (cytosol)
   Genes: EGCKKBID_03523

198. tyrosine lyase, EC 4.1.99.19
   (S)-S-adenosyl-L-methionine + NADPH(4-) + L-tyrosine -> 5'-deoxyadenosine + dehydroglycinate + hydron + L-methionine + NADP(3-) + p-cresol  (cytosol)
   Genes: EGCKKBID_03026

199. carboxy-S-adenosyl-L-methionine synthase
   (S)-S-adenosyl-L-methionine + prephenate(2-) -> S-adenosyl-S-carboxymethyl-L-homocysteine dizwitterion + water + keto-phenylpyruvate  (cytosol)
   Genes: EGCKKBID_00776

200. Acid phosphatase (FMN)
   FMN + water -> hydrogenphosphate + riboflavin  (periplasm)
   Genes: EGCKKBID_03927

201. uroporphyrinogen-III synthase, EC 4.2.1.75
   preuroporphyrinogen(8-) -> water + uroporphyrinogen III(8-)  (cytosol)
   Genes: EGCKKBID_02817
   Rhea 18965

202. uroporphyrinogen methyltransferase, EC 2.1.1.107
   2 (S)-S-adenosyl-L-methionine + uroporphyrinogen III(8-) -> 2 S-adenosyl-L-homocysteine zwitterion + hydron + precorrin-2(7-)  (cytosol)
   Genes: EGCKKBID_02374

203. Dihydroneopterin monophosphate dephosphorylase
   7,8-dihydroneopterin 3'-phosphate(2-) + water -> Dihydroneopterin + hydrogenphosphate  (cytosol)

204. Dihydroneopterin epimerase
   Dihydroneopterin <-> 7,8-dihydromonapterin  (cytosol)
   Genes: EGCKKBID_02071

205. Dihydroneopterin aldolase reversible
   Dihydroneopterin <-> 2-amino-6-(hydroxymethyl)-7,8-dihydropteridin-4-ol + (Z)-1,2-ethenediol  (cytosol)
   Genes: EGCKKBID_02071

206. 6-hydroxymethyl-dihydropterin pyrophosphokinase
   2-amino-6-(hydroxymethyl)-7,8-dihydropteridin-4-ol + ATP(4-) -> (2-amino-4-hydroxy-7,8-dihydropteridin-6-yl)methyl diphosphate(3-) + adenosine 5'-monophosphate(2-) + hydron  (cytosol)
   Genes: EGCKKBID_03688

207. GTP cyclohydrolase II (25drapp), EC 3.5.4.25
   GTP(4-) + 3 water -> 2,5-diamino-6-(1-D-ribosylamino)pyrimidin-4(3H)-one 5'-phosphate(2-) + formate + 2 hydron + diphosphate(3-)  (cytosol)
   Genes: EGCKKBID_00307

208. GTP diphosphokinase, EC 2.7.6.5
   ATP(4-) + GTP(4-) -> adenosine 5'-monophosphate(2-) + guanosine 3'-diphosphate 5'-triphosphate(7-) + hydron  (cytosol)
   Genes: EGCKKBID_01773
   Rhea 22088

209. guanosine-5'-triphosphate,3'-diphosphate diphosphatase, EC 3.6.1.11, 3.6.1.40
   guanosine 3'-diphosphate 5'-triphosphate(7-) + water -> hydron + hydrogenphosphate + guanosine 3',5'-bis(diphosphate)(6-)  (cytosol)
   Genes: EGCKKBID_02791
   Rhea 13073

210. guanosine-3',5'-bis(diphosphate) 3'-diphosphatase, EC 3.1.7.2
   water + guanosine 3',5'-bis(diphosphate)(6-) -> GDP(3-) + diphosphate(3-)  (cytosol)
   Genes: EGCKKBID_02660
   Rhea 14253

211. GDP diphosphokinase, EC 2.7.6.5
   ATP(4-) + GDP(3-) -> adenosine 5'-monophosphate(2-) + hydron + guanosine 3',5'-bis(diphosphate)(6-)  (cytosol)
   Genes: EGCKKBID_01773 or EGCKKBID_02660
   Rhea 28098

212. guanosine 3'-diphosphate 5'-triphosphate 3'-diphosphatase, EC 3.1.7.2
   guanosine 3'-diphosphate 5'-triphosphate(7-) + water -> GTP(4-) + diphosphate(3-)  (cytosol)
   Genes: EGCKKBID_02660
   Rhea 33055

213. GTP cyclohydrolase I, EC 3.5.4.16
   GTP(4-) + water -> 7,8-dihydroneopterin 3'-triphosphate(4-) + formate + hydron  (cytosol)
   Genes: EGCKKBID_01152
   Rhea 17473

214. Dihydroneopterin triphosphate pyrophosphatase, EC 3.6.1.67
   7,8-dihydroneopterin 3'-triphosphate(4-) + water -> 7,8-dihydroneopterin 3'-phosphate(2-) + hydron + diphosphate(3-)  (cytosol)
   Genes: EGCKKBID_00771 or EGCKKBID_03641
   Rhea 25302

215. dihydroneopterin triphosphate 2'-epimerase, EC 5.1.99.
   7,8-dihydroneopterin 3'-triphosphate(4-) <-> 7,8-dihydromonapterin 3-triphosphate(4-)  (cytosol)
   Genes: EGCKKBID_01299
   Rhea 28346

216. 6-carboxy-5,6,7,8-tetrahydropterin synthase, EC 4.1.2.50
   7,8-dihydroneopterin 3'-triphosphate(4-) + water -> acetaldehyde + 5,6,7,8-tetrahydropterin-6-carboxylate + hydron + triphosphate(4-)  (cytosol)
   Genes: EGCKKBID_01751
   Rhea 27966

217. Cyclic pyranopterin monophosphate synthase
   GTP(4-) + water -> Cyclic pyranopterin monophosphate + diphosphate(3-)  (cytosol)
   Genes: EGCKKBID_04307 and EGCKKBID_04305

218. nicotinamide-nucleotide amidase, EC 3.5.1.42
   water + NMN(-) -> ammonium + nicotinate D-ribonucleotide(2-)  (cytosol)
   Genes: EGCKKBID_01688
   Rhea 12400

219. hydroxymethylbilane synthase, EC 2.5.1.61, 4.3.1.8
   water + 4 porphobilinogen(1-) -> preuroporphyrinogen(8-) + 4 ammonium  (cytosol)
   Genes: EGCKKBID_02818
   Rhea 13185

220. NMN nucleosidase, EC 3.2.2.14
   water + NMN(-) -> hydron + nicotinamide + D-ribofuranose 5-phosphate(2-)  (cytosol)
   Rhea 23140

Subsystem: Cofactor and Prosthetic Group Biosynthesis